BPE_RA10 (Devlin-Moyer/macaw): (R)- and (S)-3-hydroxybutanoate biosynthesis (engineered)
Organism: an organism or community that the file does not name
3 reactions and 6 genes.

1. (S)-3-hydroxybutyryl-CoA dehydrogenase;hydroxybutyryl-coA dehydrogenase;(S)-3-hydroxybutanoyl-CoA dehydrogeanse (RXN-11662), EC 1.1.1.35
   NAD+ + (S)-3-hydroxybutanoyl-CoA <=> acetoacetyl-CoA + NADH + H+  (system)
   Genes: BP0217

2. acetyl-CoA acetyltransferase;acetyl-CoA C-acetyltransferase;acetoacetyl-CoA beta-ketothiolase;acetoacetyl-CoA thiolase (ACETYL-COA-ACETYLTRANSFER-RXN), EC 2.3.1.9
   2 acetyl-CoA <=> acetoacetyl-CoA + coenzyme A  (system)
   Genes: BP0422 or BP0447 or BP2059

3. 3-hydroxybutyryl-CoA dehydrogenase;acetoacetyl-CoA reductase (RXN-5901), EC 1.1.1.36
   acetoacetyl-CoA + NADPH + H+ => (3R)-3-hydroxybutanoyl-CoA + NADP+  (system)
   Genes: BP0772 or BP1150
   Evidence: PMID 10099235